iECP_1309 (pascalaldo/bigg_models_data): Transport
Organism: an organism or community that the file does not name
22 reactions and 15 genes.

- octadecenoate (n-C18:1) [periplasm] + H+ [periplasm] → H+ [cytosol] + octadecenoate (n-C18:1) [cytosol]. Octadecenoate transport via proton symport, encoded by ECP_2383.
- H+ [periplasm] + Glycine betaine [periplasm] ⇌ Glycine betaine [cytosol] + H+ [cytosol]. betaine (glycine betaine) transport in/out via proton symport, encoded by ECP_4354.
- Hexadecanoate (n-C16:0) [periplasm] + H+ [periplasm] → Hexadecanoate (n-C16:0) [cytosol] + H+ [cytosol]. Hexadecanoate transport via proton symport, encoded by ECP_2382.
- 1-deoxy-D-xylulose [extracellular space] ⇌ 1-deoxy-D-xylulose [periplasm]. 1-deoxy-d-xyluose transport, encoded by ECP_0270 or ECP_1402 or ECP_2258.
- Phosphoenolpyruvate [cytosol] + Chitobiose [periplasm] → chitobiose-6-phosphate [cytosol] + Pyruvate [cytosol]. Chitobiose transport via PTS, encoded by ECP_1682 and ECP_1684 and ECP_1683 and ECP_2439 and ECP_2440. Closed in the default model.
- N-Ribosylnicotinamide [periplasm] → N-Ribosylnicotinamide [cytosol]. Nicotinamide riboside transport, encoded by ECP_0762.
- octadecanoate (n-C18:0) [periplasm] + H+ [periplasm] → H+ [cytosol] + octadecanoate (n-C18:0) [cytosol]. Octadecanoate transport via proton symport, encoded by ECP_2383.
- L-gulonate [extracellular space] ⇌ L-gulonate [periplasm]. L-gulonate transport, encoded by ECP_0270 or ECP_1402 or ECP_2258.
- tetradecanoate (n-C14:0) [periplasm] + H+ [periplasm] → H+ [cytosol] + tetradecanoate (n-C14:0) [cytosol]. Tetradecanoate transport via proton symport, encoded by ECP_2384.
- H+ [periplasm] + Dodecanoate (n-C12:0) [periplasm] → Dodecanoate (n-C12:0) [cytosol] + H+ [cytosol]. Dodecanoate transport via proton symport, encoded by ECP_2384.
- myo-Inositol [periplasm] + H+ [periplasm] → myo-Inositol [cytosol] + H+ [cytosol]. myo-inositol transport, no gene assigned.
- H+ [extracellular space] + myo-Inositol [extracellular space] ⇌ myo-Inositol [cytosol] + H+ [cytosol]. inositol transport in via proton symport, no gene assigned.
- tricarballylate [extracellular space] → tricarballylate [periplasm]. tricarballylate transport into periplasm, no gene assigned.
- L-Leucine [periplasm] + Sodium [periplasm] ⇌ L-Leucine [cytosol] + Sodium [cytosol]. L-leucine transport in via sodium symport, encoded by ECP_0460.
- 4-Hydroxy-L-threonine [extracellular space] ⇌ 4-Hydroxy-L-threonine [periplasm]. 4-hydroxy-L-threonine transport, encoded by ECP_0270 or ECP_1402 or ECP_2258.
- Cyanate [periplasm] + H+ [periplasm] → Cyanate [cytosol] + H+ [cytosol]. Cyanate transport via proton symport (periplasm), no gene assigned.
- H+ [periplasm] + S-Methyl-L-methionine [periplasm] → H+ [cytosol] + S-Methyl-L-methionine [cytosol]. S-methylmethionine permease (periplasm), no gene assigned.
- 2(alpha-D-Mannosyl)-D-glycerate [periplasm] + Phosphoenolpyruvate [cytosol] → Pyruvate [cytosol] + 2(alpha-D-Mannosyl-6-phosphate)-D-glycerate [cytosol]. 2-O-alpha-mannosyl-D-glycerate transport via PEP:Pyr PTS (periplasm), no gene assigned.
- 3-hydroxycinnamic acid [periplasm] + H+ [periplasm] ⇌ H+ [cytosol] + 3-hydroxycinnamic acid [cytosol]. 3-hydroxycinnamic acid transport via proton symport; reversible (periplasm), no gene assigned.
- H+ [periplasm] + psicoselysine [periplasm] → H+ [cytosol] + psicoselysine [cytosol]. psicoselysine transport via proton symport (periplasm), no gene assigned.
- Indole [cytosol] + H+ [cytosol] → Indole [periplasm] + H+ [periplasm]. Indole transport via proton symport; irreversible (periplasm), encoded by ECP_0524.
- H+ [periplasm] + 3-(3-hydroxy-phenyl)propionate [periplasm] ⇌ H+ [cytosol] + 3-(3-hydroxy-phenyl)propionate [cytosol]. 3-(3-hydroxyphenyl)propionate transport via proton symport; reversible (periplasm), no gene assigned.